Path2Models BMID000000141229: Reactions with no subsystem (part 1 of 4)
Organism: Xylella fastidiosa (strain M12)
611 reactions and 336 genes.

1. citrate hydroxymutase (MNXR30608_i), EC 4.2.1.3
   isocitrate(3-) ⇌ citrate  (intracellular)
   Genes: Xfasm12_0254 or Xfasm12_0257 or Xfasm12_0580

2. citrate oxaloacetate-lyase (forming acetate from the pro-S carboxymethyl group of citrate) (MNXR1171_i), EC 4.1.3.6
   citrate ⇌ acetate + oxaloacetate  (intracellular)
   Genes: Xfasm12_0874

3. O3-acetyl-L-serine:thiosulfate 2-amino-2-carboxyethyltransferase (reducing, L-cysteine-forming) (MNXR15807_i), EC 2.5.1.47, 2.5.1.49, 4.2.99.8
   H(+) + thioredoxin + trioxidosulfanidosulfate(1-) + O-acetyl-L-serine zwitterion ⇌ thioredoxin disulfide + acetate + L-cysteine zwitterion + HSO(3)(-)  (intracellular)
   Genes: Xfasm12_0105 or Xfasm12_2019

4. MNXR36842_i, EC 3.1.1.72
   H2O + acetylxylan ⇌ acetate + xylan  (intracellular)
   Genes: MetaCyc_GH0D_1591_MONOMER

5. O3-Acetyl-L-serine acetate-lyase (adding hydrogen sulfide) (MNXR15376_i), EC 2.5.1.47
   2 H(+) + acetate + L-selenocysteine zwitterion ⇌ H(+) + O-acetyl-L-serine zwitterion + hydrogen selenide  (intracellular)
   Genes: MetaCyc_GH0D_113_MONOMER or MetaCyc_GH0D_2060_MONOMER

6. MNXR62703_i
   H(+) + NADPH + glutathioselenol(1-) ⇌ NADP(+) + glutathione + hydrogen selenide  (intracellular)

7. MNXR62701_i
   H(+) + NADPH + selenodiglutathione(2-) ⇌ H(+) + NADP(+) + glutathione + glutathioselenol(1-)  (intracellular)

8. MNXR62674_i, EC 1.8.4.9
   3 H(+) + selenous acid + AMP + glutathione disulfide(2-) ⇌ 2 H(+) + adenosine 5'-phosphoselenate + 2 glutathione  (intracellular)

9. MNXR23095_i
   glutathione + intracellular S0 ⇌ S-sulfanylglutathionate(1-)  (intracellular)

10. MNXR37333_i
   2 H(+) + 2 S-sulfanylglutathionate(1-) ⇌ bisorganyltrisulfane + hydrogen sulfide  (intracellular)

11. MNXR63990_i, EC 2.8.1.8
   2 5'-deoxyadenosine + 2 L-methionine zwitterion + a [lipoyl-carrier protein] N6-lipoyl-L-lysine ⇌ 2 S-adenosyl-L-methionine + a [lipoyl-carrier protein] N6-octanoyl-L-lysine + 2 hydrogen sulfide  (intracellular)
   Genes: MetaCyc_GH0D_627_MONOMER

12. MNXR63989_i, EC 2.3.1.181
   an octanoyl-[acp] + lipoylprotein ⇌ a [lipoyl-carrier protein] N6-octanoyl-L-lysine + holo-[acyl-carrier protein]  (intracellular)
   Genes: MetaCyc_GH0D_628_MONOMER

13. MNXR63877_i
   ATP + octanoate + lipoylprotein ⇌ diphosphate(3-) + AMP + a [lipoyl-carrier protein] N6-octanoyl-L-lysine  (intracellular)

14. MNXR20176_i, EC 6.3.4.15
   a biotinylated [BCCP monomer] + diphosphate(3-) + AMP ⇌ a [biotin-carboxyl-carrier protein monomer] + ATP + biotin  (intracellular)
   Genes: MetaCyc_GH0D_1259_MONOMER

15. Biotin:apo-[propionyl-CoA:carbon-dioxide ligase (ADP-forming)] (MNXR20056_i), EC 6.3.4.10
   diphosphate(3-) + AMP + [propionyl-CoA:carbon-dioxide ligase (ADP-forming)] ⇌ apo-[propionyl-CoA:carbon-dioxide ligase (ADP-forming)] + ATP + biotin  (intracellular)
   Genes: MetaCyc_GH0D_1259_MONOMER

16. Biotin:apo[methylmalonyl-CoA:pyruvate carboxyltransferase] ligase (AMP-forming) (MNXR56456_i), EC 6.3.4.11, 6.3.4.9
   ATP + biotin + a calmodulin L-lysine ⇌ diphosphate(3-) + AMP + [3-methylcrotonoyl-CoA:carbon-dioxide ligase(ADP-forming)]  (intracellular)
   Genes: MetaCyc_GH0D_1259_MONOMER

17. MNXR20058_i, EC 6.3.4.9
   diphosphate(3-) + AMP + [methylmalonyl-CoA:pyruvate carboxytransferase] ⇌ a apo-[methylmalonyl-CoA:pyruvate carboxytransferase] + ATP + biotin  (intracellular)
   Genes: MetaCyc_GH0D_1259_MONOMER

18. MNXR49040_i, EC 2.8.1.6
   H(+) + biotin + 2 5'-deoxyadenosine + 2 L-methionine zwitterion + an unsulfurated sulfur acceptor ⇌ dethiobiotin(1-) + 2 S-adenosyl-L-methionine + S-sulfanyl-[acceptor]  (intracellular)
   Genes: MetaCyc_GH0D_51_MONOMER

19. MNXR49860_i, EC 2.8.1.-
   H(+) + S-adenosyl-L-homocysteine + 5'-deoxyadenosine + L-methionine zwitterion + an unsulfurated sulfur acceptor + 2-methylthio-N-6-isopentyl adenosine-37 tRNA ⇌ 2 S-adenosyl-L-methionine + N-6-isopentyl adenosine-37 tRNA + S-sulfanyl-[acceptor]  (intracellular)
   Genes: MetaCyc_GH0D_1987_MONOMER

20. MNXR19361_i, EC 2.1.1.77
   H(+) + S-adenosyl-L-homocysteine + a protein L-β-isoaspartate α-methyl ester ⇌ S-adenosyl-L-methionine + a [protein]-L-β-isoaspartate  (intracellular)
   Genes: MetaCyc_GH0D_2197_MONOMER or MetaCyc_GH0D_2033_MONOMER

21. MNXR57577_i, EC 4.1.99.17
   3 H(+) + 5'-deoxyadenosine + formate + L-methionine zwitterion + 4-amino-2-methyl-5-phosphonatomethylpyrimidine(2-) + carbon monoxide ⇌ S-adenosyl-L-methionine + 5-amino-1-(5-phosphonato-D-ribosyl)imidazol-3-ium  (intracellular)
   Genes: MetaCyc_GH0D_1105_MONOMER

22. S-adenosyl-L-methionine:tRNA 5-methylaminomethyl-2-thiouridine methyltransferase (MNXR59168_i), EC 2.1.1.61
   H(+) + S-adenosyl-L-homocysteine + tRNA containing 5-methylaminomethyl-2-thiouridylate ⇌ S-adenosyl-L-methionine + a tRNA containing 5-aminomethyl-2-thiouridine  (intracellular)
   Genes: MetaCyc_GH0D_811_MONOMER

23. MNXR57541_i, EC 2.1.1.221
   H(+) + S-adenosyl-L-homocysteine + N1-methylguanine9 in tRNA ⇌ guanine9 in tRNA + S-adenosyl-L-methionine  (intracellular)
   Genes: MetaCyc_GH0D_96_MONOMER

24. MNXR57540_i, EC 2.1.1.228
   H(+) + S-adenosyl-L-homocysteine + N1-methylguanine37 in tRNA ⇌ guanine37 in tRNA + S-adenosyl-L-methionine  (intracellular)
   Genes: MetaCyc_GH0D_96_MONOMER

25. MNXR710_i, EC 2.1.1.163
   H(+) + S-adenosyl-L-homocysteine + menaquinol-8 ⇌ S-adenosyl-L-methionine + 2-demethylmenaquinol-8  (intracellular)
   Genes: MetaCyc_GH0D_857_MONOMER

26. R02961 (MNXR19359_i), EC 2.1.1.72
   H(+) + DNA-6-Methyl-Amino-Purines + S-adenosyl-L-homocysteine ⇌ DNA-Adenines + S-adenosyl-L-methionine  (intracellular)
   Genes: MetaCyc_GH0D_749_MONOMER

27. MNXR6043_i, EC 2.1.1.107
   S-adenosyl-L-homocysteine + precorrin-2(7-) ⇌ S-adenosyl-L-methionine + precorrin-1(8-)  (intracellular)
   Genes: MetaCyc_GH0D_2059_MONOMER

28. S-adenosyl-L-methionine:uroporphyrinogen-III C-methyltransferase (MNXR5475_i), EC 2.1.1.107
   H(+) + S-adenosyl-L-homocysteine + precorrin-1(8-) ⇌ S-adenosyl-L-methionine + uroporphyrinogen III(8-)  (intracellular)
   Genes: MetaCyc_GH0D_2059_MONOMER

29. MNXR24120_i, EC 2.4.99.17
   2 H(+) + an epoxyqueuosine34 in tRNA + adenine + L-methionine zwitterion ⇌ a 7-aminomethyl-7-deazaguanosine34 in tRNA + S-adenosyl-L-methionine  (intracellular)
   Genes: MetaCyc_GH0D_701_MONOMER

30. MNXR63854_i, EC 2.4.2.29
   7-ammoniomethyl-7-deazaguanine + a guanine34 in tRNA ⇌ a 7-aminomethyl-7-deazaguanosine34 in tRNA + guanine  (intracellular)
   Genes: MetaCyc_GH0D_204_MONOMER

31. MNXR24172_i, EC 3.2.2.1
   H2O + guanosine ⇌ aldehydo-D-ribose + guanine  (intracellular)

32. MNXR5507_i, EC 3.2.2.-
   H2O + cytidine ⇌ aldehydo-D-ribose + cytosine  (intracellular)

33. MNXR24255_i
   beta-D-ribose ⇌ aldehydo-D-ribose  (intracellular)

34. MNXR6175_i, EC 3.2.2.3
   H2O + uridine ⇌ uracil + aldehydo-D-ribose  (intracellular)

35. MNXR62118_i, EC 2.7.1.15
   H(+) + ADP + D-ribose 5-phosphate ⇌ aldehydo-D-ribose + ATP  (intracellular)
   Genes: MetaCyc_GH0D_1902_MONOMER

36. MNXR24137_i, EC 3.2.2.27
   uracil + an AP(apurinic or apyrimidinic) site created by glycosylic bond cleavage ⇌ a DNA with uracil  (intracellular)
   Genes: MetaCyc_GH0D_2288_MONOMER

37. MNXR24376_i, EC 1.14.11.33
   H(+) + CO(2) + succinate(2-) + formaldehyde + cytosine ⇌ N3-methylcytosine + 2-oxoglutarate + dioxygen  (intracellular)
   Genes: MetaCyc_GH0D_652_MONOMER

38. 2-Oxoglutarate dehydrogenase complex (MNXR595_i), EC 1.2.1.52, 1.2.4.2, 1.8.1.4, 2.3.1.61
   CoA + 2-oxoglutarate + NAD(+) ⇌ NADH(2-) + CO(2) + succinyl-CoA(5-)  (intracellular)
   Genes: Xfasm12_0886 or Xfasm12_0888 or Xfasm12_0889 or Xfasm12_1981

39. pyruvate:NAD+ 2-oxidoreductase (CoA-acetylating) (MNXR4132_i), EC 1.2.1.-, 1.2.1.51, 1.2.4.1, 1.8.1.4, 2.3.1.12
   CoA + pyruvate + NAD(+) ⇌ NADH(2-) + CO(2) + acetyl-CoA(4-)  (intracellular)
   Genes: Xfasm12_0886 or Xfasm12_1647 or Xfasm12_1980 or Xfasm12_1981 or MetaCyc_GH0D_1683_MONOMER

40. Acetyl-CoA:carbon-dioxide ligase (ADP-forming) (MNXR48676_i), EC 6.4.1.2
   acetyl-CoA(4-) + Carboxybiotin-carboxyl-carrier protein ⇌ malonyl-CoA(5-) + Holo-[carboxylase]  (intracellular)
   Genes: Xfasm12_0041 or Xfasm12_0042 or Xfasm12_0173 or Xfasm12_0809

41. biotin-carboxyl-carrier-protein:carbon-dioxide ligase (ADP-forming) (MNXR48675_i), EC 6.3.4.14
   ATP + bicarbonate + Holo-[carboxylase] ⇌ Carboxybiotin-carboxyl-carrier protein + ADP + phosphate  (intracellular)
   Genes: Xfasm12_0042 or Xfasm12_0041 or Xfasm12_0173 or Xfasm12_0809

42. MNXR19386_i, EC 2.3.1.180
   CoA + CO(2) + an acetoacetyl-[acp] ⇌ acetyl-CoA(4-) + a malonyl-[acp]  (intracellular)
   Genes: MetaCyc_GH0D_1278_MONOMER

43. MNXR36778_i, EC 2.3.1.179
   a 3-oxo-cis-vaccenoyl-[acp] + CO(2) + holo-[acyl-carrier protein] ⇌ a palmitoleoyl-[acp] + a malonyl-[acp]  (intracellular)

44. MNXR37888_i, EC 3.1.2.14
   H2O + a palmitoleoyl-[acp] ⇌ H(+) + holo-[acyl-carrier protein] + palmitoleate  (intracellular)

45. MNXR37931_i
   a cis-Δ3-decenoyl-[acp] + a malonyl-[acp] ⇌ a 3-oxo-cis-Δ5-dodecenoyl-[acp] + CO(2) + holo-[acyl-carrier protein]  (intracellular)
   Genes: MetaCyc_GH0D_1278_MONOMER

46. MNXR24130_i, EC 1.1.1.100
   H(+) + a 3-oxo-cis-Δ5-dodecenoyl-[acp] + NADPH ⇌ a 3R-hydroxy cis Δ5-dodecenoyl-[acp] + NADP(+)  (intracellular)

47. MNXR24131_i, EC 4.2.1.59
   a trans-Δ3-cis-Δ5-dodecenoyl-[acp] + H2O ⇌ a 3R-hydroxy cis Δ5-dodecenoyl-[acp]  (intracellular)

48. MNXR64086_i, EC 1.1.1.100
   H(+) + a cis-delta17-3-oxo-C36:1-[acp] + NADPH ⇌ a cis-delta17-3-hydroxyC36:1-[acp] + NADP(+)  (intracellular)

49. MNXR64051_i, EC 1.1.1.100
   H(+) + a cis-delta15-3-oxo-C34:1-[acp] + NADPH ⇌ a cis-delta15-3-hydroxyC34:1-[acp] + NADP(+)  (intracellular)

50. MNXR64039_i, EC 1.1.1.100
   H(+) + a cis-delta13-3-oxo-C32:1-[acp] + NADPH ⇌ a cis-delta13-3-hydroxyC32:1-[acp] + NADP(+)  (intracellular)

51. MNXR64021_i, EC 1.1.1.100
   H(+) + a cis-delta11-3-oxo-C30:1-[acp] + NADPH ⇌ a cis-delta11-3-hydroxyC30:1-[acp] + NADP(+)  (intracellular)

52. MNXR23894_i
   H(+) + a cis-vaccen-2-enoyl-[acp] + NADPH ⇌ a cis-vaccenoyl-[acp] + NADP(+)  (intracellular)

53. MNXR37890_i, EC 3.1.2.14
   H(+) + cis-vaccenate + holo-[acyl-carrier protein] ⇌ a cis-vaccenoyl-[acp] + H2O  (intracellular)

54. MNXR64035_i, EC 1.1.1.100
   H(+) + a cis-delta9-3-oxo-C28:1-[acp] + NADPH ⇌ a cis-delta9-3-hydroxyC28:1-[acp] + NADP(+)  (intracellular)

55. MNXR23892_i, EC 1.1.1.100
   H(+) + a 3-oxo-cis-vaccenoyl-[acp] + NADPH ⇌ a (R)-3-hydroxy-cis-vaccenoyl-[acp] + NADP(+)  (intracellular)

56. MNXR23893_i, EC 4.2.1.59
   a (R)-3-hydroxy-cis-vaccenoyl-[acp] ⇌ a cis-vaccen-2-enoyl-[acp] + H2O  (intracellular)

57. MNXR64052_i, EC 1.1.1.100
   H(+) + a cis-delta7-3-oxo-C26:1-[acp] + NADPH ⇌ a cis-delta7-3-hydroxyC26:1-[acp] + NADP(+)  (intracellular)

58. MNXR64080_i, EC 1.1.1.100
   H(+) + a cis-delta5-3-oxo-C24:1-[acp] + NADPH ⇌ a cis-delta5-3-hydroxyC24:1-[acp] + NADP(+)  (intracellular)

59. RXN-14014
   (4S)-4-hydroxy-2,3,4,5-tetrahydro-(2S)-dipicolinate + NADPH + H(+) ⇌ (S)-2,3,4,5-tetrahydrodipicolinate(2-) + NADP(+) + H2O  (intracellular)
   Genes: MetaCyc_GH0D_472_MONOMER

60. MNXR24442_i, EC 1.1.1.100
   NADPH + a 3-oxo-behenoyl-[acp] ⇌ NADP(+) + a (R)-3-hydroxybehenoyl-[acp]  (intracellular)

61. MNXR24505_i, EC 4.2.1.-
   H2O + a trans-docos-2-enoyl-[acp] ⇌ a (R)-3-hydroxybehenoyl-[acp]  (intracellular)

62. MNXR20965_i, EC 1.1.1.100
   H(+) + a 3-oxo-cis-Δ7-tetradecenoyl-[acp] + NADPH ⇌ a 3R-hydroxy cis Δ7-tetradecenoyl-[acp] + NADP(+)  (intracellular)

63. MNXR20966_i, EC 4.2.1.59
   a 3R-hydroxy cis Δ7-tetradecenoyl-[acp] ⇌ a trans-Δ3-cis-Δ7-tetradecenoyl-[acp] + H2O  (intracellular)

64. MNXR20967_i, EC 1.3.1.10
   H(+) + a trans-Δ3-cis-Δ7-tetradecenoyl-[acp] + NADPH ⇌ a cis-Δ7-tetradecenoyl-[acp] + NADP(+)  (intracellular)

65. MNXR37316_i, EC 2.3.1.41
   a 3-oxo-cis-Δ9-hexadecenoyl-[acp] + CO(2) + holo-[acyl-carrier protein] ⇌ a cis-Δ7-tetradecenoyl-[acp] + a malonyl-[acp]  (intracellular)
   Genes: MetaCyc_GH0D_1030_MONOMER or MetaCyc_GH0D_1236_MONOMER

66. MNXR62017_i, EC 2.3.1.39
   H(+) + holo-[acyl-carrier protein] + malonyl-CoA ⇌ CoA + a malonyl-[acp]  (intracellular)
   Genes: MetaCyc_GH0D_1682_MONOMER or MetaCyc_GH0D_2107_MONOMER

67. MNXR37884_i, EC 2.3.1.41
   CO(2) + a 3-oxo-myristoyl-[acp] + holo-[acyl-carrier protein] ⇌ a dodecanoyl-[acp] + a malonyl-[acp]  (intracellular)
   Genes: MetaCyc_GH0D_1030_MONOMER or MetaCyc_GH0D_1236_MONOMER

68. MNXR37881_i, EC 2.3.1.41
   CO(2) + a 3-oxo-octanoyl-[acp] + holo-[acyl-carrier protein] ⇌ a malonyl-[acp] + a hexanoyl-[acp]  (intracellular)
   Genes: MetaCyc_GH0D_1030_MONOMER or MetaCyc_GH0D_1236_MONOMER

69. MNXR24531_i, EC 2.3.1.41
   CoA + CO(2) + a 3-oxo-behenoyl-[acp] ⇌ icosanoyl-CoA(4-) + a malonyl-[acp]  (intracellular)
   Genes: MetaCyc_GH0D_1278_MONOMER or MetaCyc_GH0D_1030_MONOMER or MetaCyc_GH0D_1236_MONOMER

70. MNXR37882_i, EC 2.3.1.41
   CO(2) + a 3-oxo-decanoyl-[acp] + holo-[acyl-carrier protein] ⇌ an octanoyl-[acp] + a malonyl-[acp]  (intracellular)
   Genes: MetaCyc_GH0D_1030_MONOMER or MetaCyc_GH0D_1236_MONOMER

71. MNXR23950_i, EC 1.3.1.9
   H(+) + NADH(2-) + a trans oct-2-enoyl-[acp] ⇌ an octanoyl-[acp] + NAD(+)  (intracellular)

72. MNXR23869_i, EC 1.3.1.39
   H(+) + NADPH + a trans oct-2-enoyl-[acp] ⇌ NADP(+) + an octanoyl-[acp]  (intracellular)
   Genes: MetaCyc_GH0D_2107_MONOMER

73. MNXR63794_i, EC 2.3.1.41
   H(+) + an octanoyl-[acp] + malonyl-CoA ⇌ CoA + CO(2) + a 3-oxo-decanoyl-[acp]  (intracellular)
   Genes: MetaCyc_GH0D_2107_MONOMER or MetaCyc_GH0D_1030_MONOMER or MetaCyc_GH0D_1236_MONOMER

74. MNXR23871_i, EC 1.1.1.100
   H(+) + NADPH + a 3-oxo-decanoyl-[acp] ⇌ NADP(+) + an (R)-3-hydroxydecanoyl-[acp]  (intracellular)
   Genes: MetaCyc_GH0D_2107_MONOMER

75. MNXR20342_i, EC 4.2.1.59
   H2O + a trans-Δ2-decenoyl-[acp] ⇌ an (R)-3-hydroxydecanoyl-[acp]  (intracellular)

76. MNXR20969_i, EC 1.1.1.100
   H(+) + a 3-oxo-cis-Δ9-hexadecenoyl-[acp] + NADPH ⇌ a 3R-hydroxy cis Δ9-hexadecenoyl-[acp] + NADP(+)  (intracellular)

77. MNXR20970_i, EC 4.2.1.59
   a 3R-hydroxy cis Δ9-hexadecenoyl-[acp] ⇌ a trans-Δ3-cis-Δ9-hexadecenoyl-[acp] + H2O  (intracellular)

78. MNXR20971_i, EC 1.3.1.10
   H(+) + a trans-Δ3-cis-Δ9-hexadecenoyl-[acp] + NADPH ⇌ NADP(+) + a palmitoleoyl-[acp]  (intracellular)

79. MNXR37224_i, EC 2.3.1.-
   (KDO)2-(palmitoleoyl)-lipid IVA + holo-[acyl-carrier protein] ⇌ a palmitoleoyl-[acp] + (KDO)2-lipid IVA  (intracellular)

80. primary_alcohol:NADP+ oxidoreductase (MNXR14636_i), EC 1.1.1.2, 1.1.1.71
   H(+) + aldehyde + NADPH ⇌ NADP(+) + a primary alcohol  (intracellular)
   Genes: MetaCyc_GH0D_501_MONOMER or MetaCyc_GH0D_1587_MONOMER

81. phosphate-monoester phosphohydrolase (MNXR56440_i), EC 3.1.3.1, 3.1.3.2
   a primary alcohol + phosphate ⇌ phosphate monoester (0) + H2O  (intracellular)
   Genes: MetaCyc_GH0D_1691_MONOMER or MetaCyc_GH0D_2032_MONOMER

82. MNXR37148_i, EC 3.8.1.5
   halide + a primary alcohol ⇌ 1-haloalkanes + H2O  (intracellular)
   Genes: MetaCyc_GH0D_1035_MONOMER

83. MNXR37387_i, EC 1.1.2.8
   a primary alcohol + 2 an oxidized cytochrome c550 ⇌ aldehyde + 2 a reduced cytochrome c550  (intracellular)
   Genes: MetaCyc_GH0D_1587_MONOMER

84. alcohol:azurin oxidoreductase (MNXR37389_i), EC 1.1.9.1
   a primary alcohol + an oxidized azurin ⇌ aldehyde + a reduced azurin  (intracellular)
   Genes: MetaCyc_GH0D_1587_MONOMER

85. MNXR37386_i, EC 1.1.2.7
   2 an oxidized cytochrome cL + a primary alcohol ⇌ 2 a reduced cytochrome cL + aldehyde  (intracellular)
   Genes: MetaCyc_GH0D_1587_MONOMER

86. Alkanal,reduced-FMN:oxygen oxidoreductase (1-hydroxylating, luminescing) (MNXR59497_i), EC 1.14.14.3
   2 H(+) + H2O + hnu + flavin mononucleotide + fatty acid anion ⇌ FMNH2 + aldehyde + dioxygen  (intracellular)
   Genes: MetaCyc_GH0D_760_MONOMER

87. MNXR22215_i
   2 Fe(2+) + 2 dioxygen ⇌ 2 Fe(3+) + 2 superoxide  (intracellular)

88. MNXR62621_i
   H(+) + Fe(2+) + hydrogen peroxide ⇌ Fe(3+) + H2O + hydroxyl  (intracellular)

89. MNXR62620_i
   2 CO(2) + methanethiol + ethene ⇌ 4-methylthio-2-oxobutanoate + hydroxyl  (intracellular)

90. MNXR62371_i
   H(+) + 8-oxo-GTP ⇌ GTP + hydroxyl  (intracellular)

91. MNXR62372_i
   H(+) + 8-oxo-dGTP ⇌ dGTP(3-) + hydroxyl  (intracellular)

92. MNXR24366_i
   H2O + dGTP(3-) + an oxidized flavodoxin ⇌ a reduced flavodoxin + GTP  (intracellular)

93. MNXR24363_i
   H2O + dCTP(3-) + an oxidized flavodoxin ⇌ a reduced flavodoxin + CTP(3-)  (intracellular)

94. MNXR24364_i
   H2O + an oxidized flavodoxin + dUTP(3-) ⇌ UTP (3-) + a reduced flavodoxin  (intracellular)

95. MNXR24365_i
   H2O + dATP + an oxidized flavodoxin ⇌ ATP + a reduced flavodoxin  (intracellular)

96. RXN-13837
   7-oxoheptanoyl-[acyl-carrier-protein]: + an oxidized flavodoxin + H2O ⇌ a pimelyl-[acp] + a reduced flavodoxin + H(+)  (intracellular)

97. MNXR37414_i, EC 2.3.1.47
   H(+) + a pimelyl-[acp] + L-alanine zwitterion ⇌ 8-amino-7-oxononanoic acid zwitterion + CO(2) + holo-[acyl-carrier protein]  (intracellular)
   Genes: MetaCyc_GH0D_738_MONOMER

98. acyl-ACP:1-acyl-sn-glycerol-3-phosphate 2-O-acyltransferase (MNXR61131_i), EC 2.3.1.51
   a 1,2-diacylglycerol-3-phosphate + holo-[acyl-carrier protein] ⇌ 1-acyl-sn-glycerol 3-phosphate + acyl-[acyl-carrier protein]  (intracellular)

99. acyl-ACP:sn-glycerol-3-phosphate 1-O-acyltransferase (MNXR61130_i), EC 2.3.1.15
   sn-glycerol 3-phosphate(2-) + acyl-[acyl-carrier protein] ⇌ 1-acyl-sn-glycerol 3-phosphate + holo-[acyl-carrier protein]  (intracellular)
   Genes: MetaCyc_GH0D_363_MONOMER

100. MNXR38093_i, EC 2.3.1.191
   H(+) + UDP-2,3-bis(3-hydroxytetradecanoyl)-D-glucosamine(2-) + holo-[acyl-carrier protein] ⇌ UDP-3-O-[(3R)-3-hydroxytetradecanoyl]-D-glucosamine(1-) + an (3R)-3-hydroxymyristoyl-[acp]  (intracellular)
   Genes: MetaCyc_GH0D_374_MONOMER or MetaCyc_GH0D_665_MONOMER or MetaCyc_GH0D_795_MONOMER

101. MNXR23878_i, EC 1.1.1.100
   H(+) + NADPH + a 3-oxo-myristoyl-[acp] ⇌ NADP(+) + an (3R)-3-hydroxymyristoyl-[acp]  (intracellular)
   Genes: MetaCyc_GH0D_2107_MONOMER

102. MNXR23879_i, EC 4.2.1.59
   H2O + a trans tetradec-2-enoyl-[acp] ⇌ an (3R)-3-hydroxymyristoyl-[acp]  (intracellular)
   Genes: MetaCyc_GH0D_373_MONOMER

103. MNXR38095_i, EC 2.3.1.129
   UDP-N-acetyl-alpha-D-glucosamine(2-) + an (3R)-3-hydroxymyristoyl-[acp] ⇌ UDP-3-O-[(3R)-3-hydroxytetradecanoyl]-N-acetyl-alpha-D-glucosamine + holo-[acyl-carrier protein]  (intracellular)
   Genes: MetaCyc_GH0D_372_MONOMER

104. MNXR37202_i, EC 2.3.1.-
   (KDO)2-(palmitoleoyl-myristoyl)-lipid A + holo-[acyl-carrier protein] ⇌ a myristoyl-[acp] + (KDO)2-(palmitoleoyl)-lipid IVA  (intracellular)

105. MNXR37201_i, EC 2.3.1.-
   holo-[acyl-carrier protein] + Kdo2-lipid A(6-) ⇌ (KDO)2-(lauroyl)-lipid IVA + a myristoyl-[acp]  (intracellular)

106. MNXR23953_i, EC 1.3.1.9
   H(+) + NADH(2-) + a trans tetradec-2-enoyl-[acp] ⇌ a myristoyl-[acp] + NAD(+)  (intracellular)

107. MNXR23880_i, EC 1.3.1.39
   H(+) + NADPH + a trans tetradec-2-enoyl-[acp] ⇌ NADP(+) + a myristoyl-[acp]  (intracellular)

108. MNXR63797_i, EC 2.3.1.41
   H(+) + a myristoyl-[acp] + malonyl-CoA ⇌ CoA + CO(2) + a 3-oxo-palmitoyl-[acp]  (intracellular)
   Genes: MetaCyc_GH0D_2107_MONOMER or MetaCyc_GH0D_1030_MONOMER or MetaCyc_GH0D_1236_MONOMER

109. MNXR23882_i, EC 1.1.1.100
   H(+) + NADPH + a 3-oxo-palmitoyl-[acp] ⇌ an (R)-3-hydroxypalmitoyl-[acp] + NADP(+)  (intracellular)
   Genes: MetaCyc_GH0D_2107_MONOMER

110. MNXR20008_i, EC 4.2.1.59
   H2O + a trans hexadecenoyl-[acp] ⇌ an (R)-3-hydroxypalmitoyl-[acp]  (intracellular)
   Genes: MetaCyc_GH0D_2107_MONOMER

111. 5,6,7,8-Tetrahydrobiopterin:NADP+ oxidoreductase (MNXR7653_i), EC 1.5.1.33
   5,6,7,8-tetrahydrobiopterin + 2 NADP(+) ⇌ 2 H(+) + biopterin + 2 NADPH  (intracellular)
   Genes: MetaCyc_GH0D_828_MONOMER

112. nitric oxide, NADPH2:oxygen oxidoreductase (MNXR3850_i), EC 1.14.12.17
   H(+) + 2 nitrate + NADP(+) ⇌ 2 nitric oxide + 2 dioxygen + NADPH  (intracellular)
   Genes: MetaCyc_GH0D_45_MONOMER

113. ammonia monooxygenase (MNXR61178_i), EC 1.14.99.39
   H2O + hydroxylamine + an oxidized electron acceptor ⇌ NH4(+) + AH2 + dioxygen  (intracellular)

114. succinate:acceptor oxidoreductase (MNXR56677_i), EC 1.3.99.1
   AH2 + fumarate(2-) ⇌ succinate(2-) + an oxidized electron acceptor  (intracellular)
   Genes: Xfasm12_0378 or Xfasm12_0379 or Xfasm12_0380 or Xfasm12_0381 or MetaCyc_GH0D_401_MONOMER or MetaCyc_GH0D_402_MONOMER

115. MNXR63289_i
   H(+) + 2-acetyllactate + an oxidized electron acceptor ⇌ CO(2) + butane-2,3-dione + AH2  (intracellular)

116. MNXR62038_i, EC 1.1.99.-
   chloroacetaldehyde + AH2 ⇌ 2-chloroethanol + an oxidized electron acceptor  (intracellular)

117. MNXR62003_i, EC 1.1.99.13
   AH2 + 3'-ketolactose ⇌ an oxidized electron acceptor + alpha-lactose  (intracellular)

118. MNXR62055_i, EC 1.14.-.-
   H2O + 3-demethylubiquinol-8 + an oxidized electron acceptor ⇌ 5-methoxy-2-methyl-3-octaprenylhydroquinone + AH2 + dioxygen  (intracellular)
   Genes: MetaCyc_GH0D_2056_MONOMER

119. MNXR36762_i, EC 2.1.1.201
   H(+) + 5-methoxy-2-methyl-3-octaprenylhydroquinone + S-adenosyl-L-homocysteine ⇌ S-adenosyl-L-methionine + 6-methoxy-2-octaprenylhydroquinone  (intracellular)
   Genes: MetaCyc_GH0D_857_MONOMER

120. MNXR36761_i, EC 1.14.13.-
   H2O + NADP(+) + 6-methoxy-2-octaprenylhydroquinone ⇌ H(+) + 2-methoxy-6-(all-trans-octaprenyl)phenol + dioxygen + NADPH  (intracellular)
   Genes: MetaCyc_GH0D_2055_MONOMER

121. MNXR62060_i, EC 1.14.11.16
   CO(2) + succinate(2-) + peptide-3-hydroxy-L-aspartate ⇌ a [protein]-L-aspartate + 2-oxoglutarate + dioxygen  (intracellular)
   Genes: MetaCyc_GH0D_953_MONOMER

122. 2-oxoglutarate:[dihydrolipoyllysine-residue succinyltransferase]-lipoyllysine 2-oxidoreductase (decarboxylating, acceptor-succinylating) (MNXR48458_i), EC 1.2.4.2
   2 H(+) + 2-oxoglutarate + Enzyme N6-(lipoyl)lysine ⇌ CO(2) + [Dihydrolipoyllysine-residue succinyltransferase] S-succinyldihydrolipoyllysine  (intracellular)
   Genes: Xfasm12_0886 or Xfasm12_0888 or Xfasm12_0889 or Xfasm12_1981

123. RXN-13158.c (MNXR5662_i), EC 1.1.1.85
   NAD(+) + (2R,3S)-3-isopropylmalate(2-) ⇌ NADH(2-) + CO(2) + 4-methyl-2-oxopentanoate  (intracellular)
   Genes: Xfasm12_1539 or MetaCyc_GH0D_1573_MONOMER

124. MNXR63219_i
   H(+) + a 2(R)-hydroperoxy fatty acid ⇌ CO(2) + H2O + fatty aldehyde  (intracellular)

125. 4-(phosphonooxy)threonine:NAD oxidoreductase (MNXR16307_i), EC 1.1.1.262
   NADH(2-) + 3-ammonio-2-oxopropyl phosphate(1-) + CO(2) ⇌ 4-(phosphonooxy)-L-threonine + NAD(+)  (intracellular)
   Genes: MetaCyc_GH0D_2051_MONOMER

126. L-Histidinol:NAD+ oxidoreductase (MNXR2968_i), EC 1.1.1.23
   3 H(+) + 2 NADH(2-) + L-histidine zwitterion ⇌ L-histidinol(1+) + H2O + 2 NAD(+)  (intracellular)
   Genes: Xfasm12_1419 or MetaCyc_GH0D_1453_MONOMER

127. acetyl-CoA:acetoin O-acetyltransferase (MNXR9077_i), EC 2.3.1.190
   H(+) + NADH(2-) + acetyl-CoA(4-) + acetaldehyde ⇌ CoA + acetoin + NAD(+)  (intracellular)

128. MNXR63912_i, EC 1.6.5.3, 1.6.5.9
   H(+) + NADH(2-) + L-glutamine residue ⇌ an ubiquinol + NAD(+)  (intracellular)
   Genes: MetaCyc_GH0D_286_MONOMER or MetaCyc_GH0D_290_MONOMER or MetaCyc_GH0D_292_MONOMER or MetaCyc_GH0D_293_MONOMER or MetaCyc_GH0D_295_MONOMER or MetaCyc_GH0D_296_MONOMER

129. MNXR63948_i, EC 1.3.5.2, 1.3.99.11
   (S)-dihydroorotate + L-glutamine residue ⇌ an ubiquinol + orotate  (intracellular)
   Genes: MetaCyc_GH0D_2184_MONOMER

130. MNXR62045_i, EC 1.6.5.3
   5 H(+) + NADH(2-) + L-glutamine residue ⇌ 4 H(+) + an ubiquinol + NAD(+)  (intracellular)
   Genes: MetaCyc_GH0D_286_MONOMER or MetaCyc_GH0D_290_MONOMER or MetaCyc_GH0D_292_MONOMER or MetaCyc_GH0D_293_MONOMER or MetaCyc_GH0D_295_MONOMER or MetaCyc_GH0D_296_MONOMER

131. MNXR62271_i, EC 1.1.5.5
   ethanol + L-glutamine residue ⇌ an ubiquinol + acetaldehyde  (intracellular)
   Genes: MetaCyc_GH0D_1587_MONOMER

132. MNXR61449_i, EC 1.10.2.2
   2 a reduced c-type cytochrome + L-glutamine residue ⇌ an ubiquinol + 2 ferricytochrome c  (intracellular)
   Genes: MetaCyc_GH0D_1983_MONOMER or MetaCyc_GH0D_1984_MONOMER or MetaCyc_GH0D_1985_MONOMER

133. MNXR61470_i, EC 1.5.5.1
   a reduced electron-transfer flavoprotein + L-glutamine residue ⇌ an ubiquinol + an oxidized electron-transfer flavoprotein  (intracellular)
   Genes: MetaCyc_GH0D_651_MONOMER

134. MNXR63907_i, EC 1.10.3.10
   8 H(+) + 2 H2O + 2 L-glutamine residue ⇌ 8 H(+) + 2 an ubiquinol + dioxygen  (intracellular)
   Genes: MetaCyc_GH0D_766_MONOMER or MetaCyc_GH0D_767_MONOMER or MetaCyc_GH0D_769_MONOMER

135. MNXR64189_i, EC 1.3.5.1
   succinate(2-) + L-glutamine residue ⇌ an ubiquinol + fumarate(2-)  (intracellular)
   Genes: MetaCyc_GH0D_400_MONOMER or MetaCyc_GH0D_401_MONOMER or MetaCyc_GH0D_403_MONOMER

136. MNXR21696_i, EC 2.1.1.64
   H(+) + an ubiquinol + S-adenosyl-L-homocysteine ⇌ S-adenosyl-L-methionine + a demethylated ubiquinol  (intracellular)
   Genes: MetaCyc_GH0D_1666_MONOMER

137. MNXR57388_i, EC 2.1.1.173
   H(+) + N2-methylguanine2445 in 23S rRNA + S-adenosyl-L-homocysteine ⇌ guanine2445 in 23S rRNA + S-adenosyl-L-methionine  (intracellular)
   Genes: MetaCyc_GH0D_2261_MONOMER

138. MNXR23725_i, EC 2.1.1.64
   H(+) + S-adenosyl-L-homocysteine + ubiquinol-10 ⇌ S-adenosyl-L-methionine + 3-demethylubiquinol-10  (intracellular)
   Genes: MetaCyc_GH0D_1666_MONOMER

139. MNXR1632_i, EC 2.1.1.64
   H(+) + S-adenosyl-L-homocysteine + ubiquinol-8 ⇌ S-adenosyl-L-methionine + 3-demethylubiquinol-8  (intracellular)
   Genes: MetaCyc_GH0D_1666_MONOMER

140. MNXR23718_i, EC 2.1.1.64
   H(+) + ubiquinol-7 + S-adenosyl-L-homocysteine ⇌ S-adenosyl-L-methionine + 3-demethylubiquinol-7  (intracellular)

141. MNXR35271_i, EC 2.1.1.64
   H(+) + S-adenosyl-L-homocysteine + ubiquinol-9 ⇌ S-adenosyl-L-methionine + 3-demethylubiquinol-9  (intracellular)

142. MNXR13760_i, EC 2.1.1.64
   H(+) + S-adenosyl-L-homocysteine + ubiquinol-6 ⇌ S-adenosyl-L-methionine + 3-demethylubiquinol-6  (intracellular)
   Genes: MetaCyc_GH0D_1666_MONOMER

143. MNXR57399_i, EC 2.1.1.189
   H(+) + 5-methyluracil747 in 23S rRNA + S-adenosyl-L-homocysteine ⇌ uracil747 in 23S rRNA + S-adenosyl-L-methionine  (intracellular)
   Genes: MetaCyc_GH0D_1561_MONOMER

144. MNXR49698_i, EC 2.1.1.-
   S-adenosyl-L-homocysteine + a methylated methyl acceptor ⇌ S-adenosyl-L-methionine + a demethylated methyl acceptor  (intracellular)

145. MNXR57578_i, EC 4.1.99.19
   2 H(+) + 2-iminoacetate + 5'-deoxyadenosine + L-methionine zwitterion + 4-methylphenol + an oxidized electron acceptor ⇌ S-adenosyl-L-methionine + AH2 + L-tyrosine zwitterion  (intracellular)

146. AMP,sulfite:acceptor oxidoreductase (adenosine-5'-phosphosulfate-forming) (MNXR56711_i), EC 1.8.99.2
   2 H(+) + AMP + HSO(3)(-) + an oxidized electron acceptor ⇌ AH2 + adenosine 5'-phosphosulfate  (intracellular)
   Genes: MetaCyc_GH0D_865_MONOMER

147. D-amino-acid:(acceptor) oxidoreductase (deaminating) (MNXR60369_i), EC 1.4.99.1
   H2O + a D-amino acid + an oxidized electron acceptor ⇌ H(+) + NH4(+) + AH2 + a 2-oxocarboxylate  (intracellular)
   Genes: MetaCyc_GH0D_2041_MONOMER

148. NADH:acceptor oxidoreductase (MNXR56309_i), EC 1.6.99.3, 1.6.99.5
   H(+) + NADH(2-) + an oxidized electron acceptor ⇌ AH2 + NAD(+)  (intracellular)
   Genes: MetaCyc_GH0D_291_MONOMER or MetaCyc_GH0D_297_MONOMER or MetaCyc_GH0D_298_MONOMER or MetaCyc_GH0D_299_MONOMER or MetaCyc_GH0D_286_MONOMER or MetaCyc_GH0D_290_MONOMER or MetaCyc_GH0D_292_MONOMER or MetaCyc_GH0D_293_MONOMER or MetaCyc_GH0D_295_MONOMER or MetaCyc_GH0D_296_MONOMER or MetaCyc_GH0D_287_MONOMER or MetaCyc_GH0D_288_MONOMER or MetaCyc_GH0D_289_MONOMER or MetaCyc_GH0D_294_MONOMER

149. MNXR61444_i, EC 1.1.1.211, 1.1.1.35
   H(+) + NADH(2-) + 3-oxo-fatty acyl-CoA(4-) ⇌ a (3S)-3-hydroxyacyl-CoA + NAD(+)  (intracellular)
   Genes: MetaCyc_GH0D_482_MONOMER

150. MNXR20333_i, EC 4.2.1.17, 4.2.1.74
   H2O + a trans-2-enoyl-CoA ⇌ a (3S)-3-hydroxyacyl-CoA  (intracellular)
   Genes: MetaCyc_GH0D_482_MONOMER

151. MNXR20609_i, EC 5.1.2.3
   a (3R)-3-hydroxyacyl-CoA ⇌ a (3S)-3-hydroxyacyl-CoA  (intracellular)

152. MNXR22914_i, EC 1.1.1.1
   H(+) + NADH(2-) + 3-methylthiopropanal ⇌ 3-methylthiopropanol + NAD(+)  (intracellular)
   Genes: MetaCyc_GH0D_1587_MONOMER

153. Secondary_alcohol:NAD+ oxidoreductase (MNXR8926_i), EC 1.1.1.1, 1.1.1.-
   H(+) + NADH(2-) + ketone ⇌ a secondary alcohol + NAD(+)  (intracellular)
   Genes: MetaCyc_GH0D_1587_MONOMER

154. MNXR62331_i, EC 1.2.1.27
   H(+) + NADH(2-) + bicarbonate + propanoyl-CoA ⇌ CoA + H2O + NAD(+) + (S)-methylmalonate semialdehyde  (intracellular)